Teichoic acid biosynthesis - Nocardia farcinica NCTC11134
KEGG pathway nfr00552
Organism: Nocardia farcinica NCTC11134 (Prokaryotes > Bacteria > Actinomycetota > Nocardia)
Projected from a reference pathway through KEGG orthologs, so not all of it need apply to this organism.
Only part of this genome's gene assignments is listed here.
Class: Metabolism > Glycan biosynthesis and metabolism

## Reactions
di-trans,poly-cis-Undecaprenyl diphosphate => di-trans,poly-cis-Undecaprenyl phosphate. di-trans,poly-cis-Undecaprenyl diphosphate + H2O <=> di-trans,poly-cis-Undecaprenyl phosphate + Orthophosphate (R05627, EC 3.6.1.27). Catalysed by undecaprenyl-diphosphatase: uppP (ERS450000_01164).
UDP-N-acetyl-D-glucosamine + di-trans,poly-cis-Undecaprenyl phosphate => N-Acetyl-alpha-D-glucosaminyl-diphospho-ditrans,octacis-undecaprenol. UDP-N-acetyl-D-glucosamine + di-trans,poly-cis-Undecaprenyl phosphate <=> N-Acetyl-alpha-D-glucosaminyl-diphospho-ditrans,octacis-undecaprenol + UMP (R12859, EC 2.7.8.33). Catalysed by UDP-GlcNAc:undecaprenyl-phosphate/decaprenyl-phosphate GlcNAc-1-phosphate transferase: wecA (ERS450000_03054).
